Lactobacillus acetotolerans strain UBA5347 (Tjmoutinho/Lactobacillus): Anthocyanin biosynthesis
Organism: Lactobacillus acetotolerans
6 reactions and 1 gene.
The model file names no subsystems; reactions are grouped by the subsystem or pathway that their identifiers have in BiGG, VMH, KEGG or MetaCyc, so a group may be only a fragment of its pathway.

1. hydroxycinnamoyl-CoA:anthocyanidin 3,5-diglucoside 5-O-glucoside-6'''-O-hydroxycinnamoyltransferase, EC 2.3.1.153
   4-Coumaroyl-CoA + Pelargonin <=> CoA + Pelargonidin 3-O-beta-D-glucoside 5-O-(6-coumaroyl-beta-D-glucoside)  (cytosol)
   Genes: 1600_._20_._peg_._7

2. hydroxycinnamoyl-CoA:anthocyanidin 3,5-diglucoside 5-O-glucoside-6'''-O-hydroxycinnamoyltransferase, EC 2.3.1.153
   Caffeoyl-CoA + Cyanin <=> CoA + Cyanidin 3-glucoside 5-caffeoylglucoside  (cytosol)
   Genes: 1600_._20_._peg_._7

3. hydroxycinnamoyl-CoA:anthocyanidin 3,5-diglucoside 5-O-glucoside-6'''-O-hydroxycinnamoyltransferase, EC 2.3.1.153
   Caffeoyl-CoA + Delphin <=> CoA + Delphinidin 3-glucoside 5-caffoyl-glucoside  (cytosol)
   Genes: 1600_._20_._peg_._7

4. hydroxycinnamoyl-CoA:anthocyanidin 3,5-diglucoside 5-O-glucoside-6'''-O-hydroxycinnamoyltransferase, EC 2.3.1.153
   4-Coumaroyl-CoA + Delphin <=> CoA + Delphinidin 3-O-beta-D-glucoside 5-O-(6-coumaroyl-beta-D-glucoside)  (cytosol)
   Genes: 1600_._20_._peg_._7

5. hydroxycinnamoyl-CoA:anthocyanidin 3,5-diglucoside 5-O-glucoside-6'''-O-hydroxycinnamoyltransferase, EC 2.3.1.153
   Caffeoyl-CoA + Pelargonin <=> CoA + Pelargonidin 3-glucoside 5-caffeoylglucoside  (cytosol)
   Genes: 1600_._20_._peg_._7

6. hydroxycinnamoyl-CoA:anthocyanidin 3,5-diglucoside 5-O-glucoside-6'''-O-hydroxycinnamoyltransferase, EC 2.3.1.153
   4-Coumaroyl-CoA + Cyanin <=> CoA + Cyanidin 3-O-beta-D-glucoside 5-O-(6-coumaroyl-beta-D-glucoside)  (cytosol)
   Genes: 1600_._20_._peg_._7